One subsystem of Generated by homology with MetaCyc database (JunGeng/Microbiota-D3), a genome-scale metabolic model of Alistipes sp. HGB5: 3 reactions and 3 genes.

- 2-phospho-D-glycerate <-> 3-phospho-D-glycerate in the system. 2,3-bisphosphoglycerate-independent phosphoglycerate mutase;2,3-bisphosphoglycerate-dependent phosphoglycerate mutase;cofactor-independent phosphoglycerate mutase (EC 5.4.2.12), encoded by WP_009598467.1.
- 2-phospho-D-glycerate <-> phosphoenolpyruvate + H2O in the system. enolase;phosphoglycerate enolase;phosphopyruvate hydratase (EC 4.2.1.11), encoded by WP_009597099.1.
- ADP + phosphoenolpyruvate + H+ -> ATP + pyruvate in the system. pyruvate kinase (EC 2.7.1.40), encoded by WP_009598842.1.

Subsystem: photosynthetic 3-hydroxybutanoate biosynthesis (engineered)